A KEGG organism pathway
Organism: Clostridium botulinum F 230613 (Prokaryotes > Bacteria > Clostridia > Clostridium)
Genes are placed on KEGG's reference pathway by orthology. The organism may not use every step.

Reaction sequence 1 (genes listed for only part of it)
1. D-Fructose 6-phosphate <=> D-Mannose 6-phosphate. D-Mannose 6-phosphate <=> D-Fructose 6-phosphate (R00772, EC 5.3.1.8). Catalysed by mannose-6-phosphate isomerase: manA (CBF_0458).
2. D-Mannose 6-phosphate <=> D-Mannose 1-phosphate. Reaction R01818. No gene is listed for this step.
3. D-Mannose 1-phosphate => GDP-mannose. GTP + D-Mannose 1-phosphate <=> Diphosphate + GDP-mannose (R00885, EC 2.7.7.13). Catalysed by mannose-1-phosphate guanylyltransferase: CBF_0130.

Further reactions
  D-Fructose 6-phosphate => D-Fructose 1,6-bisphosphate. ATP + D-Fructose 6-phosphate <=> ADP + D-Fructose 1,6-bisphosphate (R00756, EC 2.7.1.11). Catalysed by 6-phosphofructokinase 1: pfkA (CBF_3540).
  D-Fructose 1,6-bisphosphate => D-Fructose 6-phosphate. D-Fructose 1,6-bisphosphate + H2O <=> D-Fructose 6-phosphate + Orthophosphate (R00762, EC 3.1.3.11). Catalysed by fructose-1,6-bisphosphatase III: CBF_0564.
  D-Fructose 1,6-bisphosphate <=> D-Glyceraldehyde 3-phosphate. D-Fructose 1,6-bisphosphate <=> Glycerone phosphate + D-Glyceraldehyde 3-phosphate (R01068, EC 4.1.2.13). Catalysed by fructose-bisphosphate aldolase, class II: fba (CBF_0226).
  D-Glyceraldehyde 3-phosphate <=> Glycerone phosphate (R01015, EC 5.3.1.1). Catalysed by triosephosphate isomerase (TIM): tpiA (CBF_0261).
  D-Fructose 1-phosphate <=> Glycerone phosphate + D-Glyceraldehyde (R02568, EC 4.1.2.13). Catalysed by fructose-bisphosphate aldolase, class II: fba.
  D-Fructose 1-phosphate => D-Fructose 1,6-bisphosphate. ATP + D-Fructose 1-phosphate <=> ADP + D-Fructose 1,6-bisphosphate (R13203, EC 2.7.1.56). Catalysed by 1-phosphofructokinase: CBF_1740.
  D-Fructose => D-Fructose 1-phosphate. Protein N(pi)-phospho-L-histidine + D-Fructose <=> Protein histidine + D-Fructose 1-phosphate (R03232, EC 2.7.1.202). Catalysed by fructose PTS system EIIBC or EIIC component: CBF_2044.
  D-Sorbitol <=> D-Fructose. D-Sorbitol + NAD+ <=> D-Fructose + NADH + H+ (R00875, EC 1.1.1.14). Catalysed by L-iditol 2-dehydrogenase: CBF_2174, CBF_3584.
  D-Sorbitol => Sorbitol 6-phosphate. Protein N(pi)-phospho-L-histidine + D-Sorbitol <=> Protein histidine + Sorbitol 6-phosphate (R05820, EC 2.7.1.198). Catalysed by glucitol/sorbitol PTS system EIIA component: CBF_3580; glucitol/sorbitol PTS system EIIB component: CBF_3581; glucitol/sorbitol PTS system EIIC component: CBF_3582.
  Sorbitol 6-phosphate <=> D-Fructose 6-phosphate. Sorbitol 6-phosphate + NAD+ <=> D-Fructose 6-phosphate + NADH + H+ (R07133, EC 1.1.1.140). Catalysed by sorbitol-6-phosphate 2-dehydrogenase: srlD (CBF_3579).
  L-Fuculose 1-phosphate => (S)-Lactaldehyde + Glycerone phosphate. L-Fuculose 1-phosphate <=> Glycerone phosphate + (S)-Lactaldehyde (R02262, EC 4.1.2.17). Catalysed by L-fuculose-phosphate aldolase: CBF_1329.
  D-Allose 6-phosphate <=> D-Allulose 6-phosphate (R09030, EC 5.3.1.6). Catalysed by ribose 5-phosphate isomerase B: rpiB (CBF_0172).

Name of this pathway: Fructose and mannose metabolism - Clostridium botulinum F 230613
KEGG pathway cbm00051
Class: Metabolism > Carbohydrate metabolism
